Aflatoxin biosynthesis in Escherichia coli NA114
Subsystem of Path2Models BMID000000142479, a genome-scale metabolic model of Escherichia coli NA114. It holds 1 reaction and 4 genes.
The model assigns no subsystems; reactions are grouped by the KEGG pathway of their KEGG reaction, so a group may be only a fragment of its pathway. Arrows are two-way because the pipeline did not curate directions.

1. Acetyl-CoA:carbon-dioxide ligase (ADP-forming) (MNXR358_i), EC 6.4.1.2
   H(+) + malonyl-CoA(5-) + ADP + phosphate <-> acetyl-CoA(4-) + ATP + bicarbonate  (intracellular)
   Genes: ECNA114_0175 or ECNA114_2406 or ECNA114_3326 or ECNA114_3327